Glycerophospholipid metabolism in Lactiplantibacillus plantarum
Subsystem of Lactobacillus plantarum strain ER (Tjmoutinho/Lactobacillus), a genome-scale metabolic model of Lactiplantibacillus plantarum. It holds 10 reactions and 11 genes.
The model file names no subsystems; reactions are grouped by the subsystem or pathway that their identifiers have in BiGG, VMH, KEGG or MetaCyc, so a group may be only a fragment of its pathway.

1. sn-Glycero-3-phosphocholine glycerophosphohydrolase, EC 3.1.4.2, 3.1.4.46
   H2O + Glycerophosphocholine => H+ + Glycerol-3-phosphate + Choline  (cytosol)
   Genes: 1590_._199_._peg_._1391 or 1590_._199_._peg_._2825 or 1590_._199_._peg_._3406

2. sn-Glycerol-3-phosphate:oxygen 2-oxidoreductase, EC 1.1.3.21
   O2 + Glycerol-3-phosphate => H2O2 + Glycerone-phosphate  (cytosol)
   Genes: 1590_._199_._peg_._336 or 1590_._199_._peg_._337

3. sn-Glycerol-3-phosphate:NADP+ 2-oxidoreductase, EC 1.1.1.94
   NADP + Glycerol-3-phosphate <=> NADPH + H+ + Glycerone-phosphate  (cytosol)
   Genes: 1590_._199_._peg_._2453 or 1590_._199_._peg_._2453

4. sn-Glycerol-3-phosphate:NAD+ 2-oxidoreductase, EC 1.1.1.8, 1.1.1.94
   NAD + Glycerol-3-phosphate <=> NADH + H+ + Glycerone-phosphate  (cytosol)
   Genes: 1590_._199_._peg_._2453 or 1590_._199_._peg_._2453

5. Acyl-CoA:glycerone-phosphate O-acyltransferase, EC 2.3.1.42
   Glycerone-phosphate + Acyl-CoA <=> CoA + Acylglycerone phosphate  (cytosol)
   Genes: 1590_._199_._peg_._2789

6. sn-Glycero-3-phosphoethanolamine glycerophosphohydrolase, EC 3.1.4.2, 3.1.4.46
   H2O + Glycerophosphoethanolamine <=> H+ + Glycerol-3-phosphate + Aminoethanol  (cytosol)
   Genes: 1590_._199_._peg_._1391 or 1590_._199_._peg_._2825 or 1590_._199_._peg_._3406

7. CTP:sn-glycerol-3-phosphate cytidylyltransferase, EC 2.7.7.39
   CTP + Glycerol-3-phosphate <=> PPi + CDPglycerol  (cytosol)
   Genes: 1590_._199_._peg_._237

8. ethanolamine ammonia-lyase (acetaldehyde-forming), EC 4.3.1.7
   Aminoethanol <=> NH3 + Acetaldehyde  (cytosol)
   Genes: 1590_._199_._peg_._2328

9. ATP:choline phosphotransferase, EC 2.7.1.32
   ATP + Choline <=> ADP + H+ + Phosphocholine  (cytosol)
   Genes: 1590_._199_._peg_._3263

10. CTP:ethanolamine-phosphate cytidylyltransferase, EC 2.7.7.14
   CTP + Phosphoethanolamine <=> PPi + CDPethanolamine  (cytosol)
   Genes: 1590_._199_._peg_._3448